Membrane Lipid Metabolism in Lactococcus lactis subsp lactis Il1403 IL1403
Subsystem of EMBL GEMs Lactococcus lactis subsp lactis Il1403 IL1403, a genome-scale metabolic model of Lactococcus lactis subsp lactis Il1403 IL1403. It holds 13 reactions and 6 genes.
The model file names no subsystems; reactions are grouped by the subsystem or pathway that their identifiers have in BiGG, VMH, KEGG or MetaCyc, so a group may be only a fragment of its pathway.

- 3-Oxododecanoyl-CoA + CoA => Acetyl-CoA + Decanoyl-CoA (n-C10:0CoA) in the cytosol. Acetyl-CoA C-acyltransferase (decanoyl-CoA) (r) (EC 2.3.1.9), encoded by NP_267940.1.
- 2 Acetyl-CoA <=> Acetoacetyl-CoA + CoA in the cytosol. Acetyl-CoA C-acetyltransferase (EC 2.3.1.9), encoded by NP_267727.1 or NP_267940.1.
- Acetyl-CoA + Butanoyl-CoA <=> 3-Oxohexanoyl-CoA + CoA in the cytosol. Acetyl-CoA C-acyltransferase (butanoyl-CoA) (r) (EC 2.3.1.9), encoded by NP_267727.1 or NP_267940.1.
- Acetyl-CoA + Hexanoyl-CoA (n-C6:0CoA) <=> 3-Oxooctanoyl-CoA + CoA in the cytosol. Acetyl-CoA C-acyltransferase (hexanoyl-CoA) (r) (EC 2.3.1.9), encoded by NP_267940.1.
- Acetyl-CoA + Octanoyl-CoA (n-C8:0CoA) <=> 3-Oxodecanoyl-CoA + CoA in the cytosol. Acetyl-CoA C-acyltransferase (octanoyl-CoA) (r) (EC 2.3.1.9), encoded by NP_267940.1.
- Acetyl-CoA + Dodecanoyl-CoA (n-C12:0CoA) <=> 3-Oxotetradecanoyl-CoA + CoA in the cytosol. Acetyl-CoA C-acyltransferase (dodecanoyl-CoA) (r) (EC 2.3.1.9), encoded by NP_267940.1.
- Acetyl-CoA + Tetradecanoyl-CoA (n-C14:0CoA) <=> 3-Oxohexadecanoyl-CoA + CoA in the cytosol. Acetyl-CoA C-acyltransferase (tetradecanoyl-CoA) (r) (EC 2.3.1.9), encoded by NP_267940.1.
- Acetyl-CoA + ATP + Bicarbonate => ADP + H+ + Malonyl-CoA + Phosphate in the cytosol. Acetyl-CoA carboxylase (EC 6.4.1.2), no gene assigned.
- Acyl carrier protein + Malonyl-CoA <=> CoA + Malonyl-[acyl-carrier protein] in the cytosol. Malonyl-CoA-ACP transacylase (EC 2.3.1.86), encoded by NP_266928.1 and NP_266929.1.
- Acetyl-ACP + H+ + Malonyl-[acyl-carrier protein] => Acyl carrier protein + Acetoacetyl-ACP + CO2 in the cytosol. Beta-ketoacyl-ACP synthase (EC 2.3.1.86), encoded by NP_266931.1.
- Acyl carrier protein + Acetyl-CoA <=> Acetyl-ACP + CoA in the cytosol. Acetyl-CoA ACP transacylase (EC 2.3.1.86), encoded by NP_266927.1 and NP_266928.1.
- Acetyl-CoA + H+ + Malonyl-[acyl-carrier protein] => Acetoacetyl-ACP + CO2 + CoA in the cytosol. Beta-ketoacyl-ACP synthase (2) (EC 2.3.1.180), encoded by NP_266927.1.
- H+ + Malonyl-[acyl-carrier protein] => Acetyl-ACP + CO2 in the cytosol. Malonyl-ACP decarboxylase (EC 4.1.1.87), encoded by NP_266931.1.